One subsystem of 571.376 (emmamglass/ProbioticsAndWomensHealth), a genome-scale metabolic model of Klebsiella oxytoca: 36 reactions and 117 genes.
The model file names no subsystems; reactions are grouped by the subsystem or pathway that their identifiers have in BiGG, VMH, KEGG or MetaCyc, so a group may be only a fragment of its pathway.
The model names genes by KEGG entries, such as kox:KOX_14430. These are probably homologs, not this organism's own genes.

- Glucose-1-phosphate <-> D-glucose-6-phosphate in the cytosol. Phosphoglucomutase (EC 5.4.2.2, 5.4.2.5), encoded by kox:KOX_14430 or salx:SALLE_v1c03860.
- D-glucose-6-phosphate <-> beta-D-Glucose 6-phosphate in the cytosol. Glucose-6-Phosphate Isomerase (EC 5.1.3.15, 5.3.1.9), encoded by kox:KOX_08170 or stek:AXG53_18125 or koe:A225_2451.
- beta-D-Glucose + ATP <-> beta-D-Glucose 6-phosphate + ADP + H+ in the cytosol. Glucokinase (EC 2.7.1.1, 2.7.1.2), encoded by aon:DEH84_11885 or caba:SBC2_11180 or plw:D5F53_09795 or pmo:Pmob_0855 or jal:BZG29_12375 or mtim:DIR46_18455 or mnr:ACZ75_24340 or bcoh:BC6307_10380 or koe:A225_4250 or rdp:RD2015_3675 or lch:Lcho_3330 or upi:EJG51_007175 or toc:Toce_1809 or ljo:LJ_0195 or mass:CR152_13840 or jag:GJA_2998 or mam:Mesau_01704 or pbh:AAW51_3022 or bce:BC0441 or myl:C3E77_01360.
- Salicin-6P + H2O <-> Saligenin + beta-D-Glucose 6-phosphate in the cytosol. Salicin 6-phosphate glucohydrolase (EC 3.2.1.86), encoded by koc:AB185_13290 or kom:HR38_07960 or koc:AB185_19900 or kox:KOX_13335 or kox:KOX_18215 or kox:KOX_27145 or koc:AB185_12280 or koy:J415_22355 or kox:KOX_06100 or kll:BJF97_22935 or sof:NCTC11214_02786 or kok:KONIH1_24800 or jpo:G7058_07560 or koc:AB185_16330.
- Arbutin-6P + H2O <-> Quinol + beta-D-Glucose 6-phosphate in the cytosol. Arbutin 6-phosphate glucohydrolase (EC 3.2.1.86), encoded by koc:AB185_13290 or kom:HR38_07960 or koc:AB185_19900 or kox:KOX_13335 or kox:KOX_18215 or kox:KOX_27145 or koc:AB185_12280 or koy:J415_22355 or kox:KOX_06100 or kll:BJF97_22935 or sof:NCTC11214_02786 or kok:KONIH1_24800 or jpo:G7058_07560 or koc:AB185_16330.
- beta-D-Glucose 6-phosphate <-> D-fructose-6-phosphate in the cytosol. Glucose-6-Phosphate Isomerase (EC 5.3.1.9), encoded by kox:KOX_08170.
- Oxaloacetate + ITP -> IDP + CO2 + Phosphoenolpyruvate in the cytosol. Itp:Oxaloacetate Carboxy-Lyase (Adding Itp; Phosphoenolpyruvate-Forming) (EC 4.1.1.32), encoded by tbz:BK011_03200.
- ADP + Phosphoenolpyruvate + H+ <-> ATP + Pyruvate in the cytosol. ATP:pyruvate 2-O-phosphotransferase (EC 2.7.1.40), encoded by kox:KOX_23870 or kox:KOX_22750.
- CoA + Pyruvate + 2 Oxidizedferredoxin <-> CO2 + Acetyl-CoA + H+ + 2 Reducedferredoxin in the cytosol. pyruvate synthase (EC 1.2.7.-, 1.2.7.1), encoded by klw:DA718_15860.
- ATP + CoA + Acetate <-> ADP + Phosphate + Acetyl-CoA in the cytosol. Acetate--Coa Ligase (Adp-Forming) (EC 6.2.1.13), encoded by tag:Tagg_0726.
- Dihydrolipoamide + Acetyl-CoA <-> CoA + S-Acetyldihydrolipoamide in the cytosol. DIHYDLIPACETRANS-RXN (EC 2.3.1.12), encoded by kox:KOX_11050.
- Lipoamide + 2-Hydroxyethyl-ThPP <-> TPP + S-Acetyldihydrolipoamide in the cytosol. 2-(alpha-Hydroxyethyl)thiamine diphosphate:lipoamide (EC 1.2.4.1), encoded by kqu:AVR78_08815.
- Pyruvate + TPP + H+ -> CO2 + 2-Hydroxyethyl-ThPP in the cytosol. pyruvate dehydrogenase E1 component alpha subunit (EC 1.2.4.1, 2.2.1.6, 4.1.1.1), encoded by kox:KOX_10870 or koc:AB185_11495 or kqu:AVR78_08815 or kox:KOX_10865 or koc:AB185_06330 or rub:GBA63_11955 or koc:AB185_19445 or msa:Mycsm_04004 or koe:A225_0134 or klw:DA718_00430 or koe:A225_5759.
- L-Lactate + NAD <-> NADH + Pyruvate + H+ in the cytosol. (S)-Lactate:NAD+ oxidoreductase (EC 1.1.1.27), encoded by bpar:BN117_4125 or klw:DA718_13845.
- Oxaloacetate + GTP <-> CO2 + GDP + Phosphoenolpyruvate in the cytosol. Gtp:Oxaloacetate Carboxy-Lyase (Adding Gtp;Phosphoenolpyruvate-Forming) (EC 4.1.1.32), encoded by tbz:BK011_03200.
- 2-Phospho-D-glycerate <-> H2O + Phosphoenolpyruvate in the cytosol. 14-3-2-protein (EC 4.2.1.11), encoded by kox:KOX_01140.
- ATP + Oxaloacetate <-> ADP + CO2 + Phosphoenolpyruvate in the cytosol. ATP:oxaloacetate carboxy-lyase (transphosphorylating) (EC 4.1.1.49), encoded by kox:KOX_23370 or kox:KOX_04670.
- 3-Phosphoglycerate <-> 2-Phospho-D-glycerate in the cytosol. 2-Phospho-D-glycerate 2,3-phosphomutase (EC 5.4.2.1, 5.4.2.11, 5.4.2.12), encoded by kox:KOX_10370 or kox:KOX_14765 or koy:J415_18300 or kox:KOX_05830 or bco:Bcell_0229.
- Ethanol + NAD <-> NADH + H+ + Acetaldehyde in the cytosol. ALCOHOL-DEHYDROG-RXN (EC 1.1.1.1, 1.1.1.71), encoded by reh:H16_B0517 or koc:AB185_15115 or atn:FM020_07265 or koc:AB185_18845 or hya:HY04AAS1_1631 or rpb:RPB_0946 or reh:H16_B1699 or kox:KOX_19595 or klw:DA718_25910 or koe:A225_0071 or kox:KOX_20090 or vga:BSQ33_17400 or nen:NCHU2750_03280 or trb:HB776_05105.
- H2O + NADP + Acetaldehyde <-> NADPH + Acetate + 2 H+ in the cytosol. Aldehyde Dehydrogenase, Putative / Antiquitin, Putative (EC 1.2.1.3, 1.2.1.4, 1.2.1.5), encoded by kox:KOX_00375.
- ATP + CoA + Acetate -> PPi + AMP + Acetyl-CoA + H+ in the cytosol. Acetyl-Coa Synthetase (EC 6.2.1.1), encoded by kox:KOX_08465 or hyb:Q5W_03760.
- Salicin + Protein N-pros-phosphohistidine <-> Salicin-6P + Protein histidine in the cytosol. Protein-N(pai)-phosphohistidine:sugar N(pai)-phosphotransferase (EC 2.7.1.69), encoded by sty:STY2670 or smac:SMDB11_4632 or kom:HR38_26750.
- Protein N-pros-phosphohistidine + ALPHA-D-GLUCOSE <-> Protein histidine + 6-O-phosphonato-alpha-D-glucopyranose in the cytosol. Protein-N(pai)-phosphohistidine:sugar N(pai)-phosphotransferase (EC 2.7.1.69), encoded by sty:STY2670 or klw:DA718_21945 or kox:KOX_17330 or eclo:ENC_37370 or kox:KOX_21915.
- Ursin + Protein N-pros-phosphohistidine <-> Arbutin-6P + Protein histidine in the cytosol. Protein-N(pai)-phosphohistidine:sugar N(pai)-phosphotransferase (EC 2.7.1.69), encoded by sty:STY2670 or smac:SMDB11_4632 or kom:HR38_26750.
- ATP + ALPHA-D-GLUCOSE <-> 6-O-phosphonato-alpha-D-glucopyranose + ADP + H+ in the cytosol. ATP:alpha-D-glucose 6-phosphotransferase (EC 2.7.1.1, 2.7.1.2), encoded by aon:DEH84_11885 or caba:SBC2_11180 or plw:D5F53_09795 or pmo:Pmob_0855 or jal:BZG29_12375 or mtim:DIR46_18455 or mnr:ACZ75_24340 or bcoh:BC6307_10380 or koe:A225_4250 or rdp:RD2015_3675 or lch:Lcho_3330 or upi:EJG51_007175 or toc:Toce_1809 or ljo:LJ_0195 or mass:CR152_13840 or jag:GJA_2998 or mam:Mesau_01704 or pbh:AAW51_3022 or bce:BC0441 or myl:C3E77_01360.
- 6-O-phosphonato-alpha-D-glucopyranose <-> 6-O-phosphonato-beta-D-fructofuranose in the cytosol. RXN-6182 (EC 5.3.1.9), encoded by kox:KOX_08170.
- ATP + 6-O-phosphonato-beta-D-fructofuranose <-> ADP + H+ + 1,6-di-O-phosphonato-beta-D-fructofuranose in the cytosol. 6-phosphofructokinase (EC 2.7.1.11), encoded by kox:KOX_06965 or kox:KOX_22945 or kox:KOX_07260 or kll:BJF97_25675.
- 1,6-di-O-phosphonato-beta-D-fructofuranose <-> Glycerone-phosphate + Glyceraldehyde3-phosphate in the cytosol. 1,6-Diphosphofructose aldolase (EC 4.1.2.13), encoded by kqu:AVR78_00640 or dov:DSCO28_33870 or cfar:CI104_06185 or hor:Hore_18020 or koe:A225_3054 or kox:KOX_06980 or kll:BJF97_19685 or cfar:CI104_09865.
- Glyceraldehyde3-phosphate <-> Glycerone-phosphate in the cytosol. Triosephosphate Isomerase (EC 5.3.1.1), encoded by cro:ROD_50521 or koc:AB185_07830.
- NAD + Phosphate + Glyceraldehyde3-phosphate <-> NADH + H+ + 1,3-Bisphospho-D-glycerate in the cytosol. 3-phosphoglyceraldehyde dehydrogenase (EC 1.2.1.12, 1.2.1.59), encoded by klw:DA718_15715 or kox:KOX_17985 or kox:KOX_19540.
- ATP + 3-Phosphoglycerate <-> ADP + 1,3-Bisphospho-D-glycerate in the cytosol. 3-PGK (EC 2.7.2.3), encoded by dsd:GD606_04755 or koe:A225_4957.
- H2O + 1,6-di-O-phosphonato-beta-D-fructofuranose <-> Phosphate + 6-O-phosphonato-beta-D-fructofuranose in the cytosol. D-fructose 1,6-diphosphatase (EC 3.1.3.11), encoded by kox:KOX_09115 or kox:KOX_06025.
- H2O + Glucose-1-phosphate -> Phosphate + ALPHA-D-GLUCOSE in the cytosol. Alpha-D-Glucose-1-Phosphate Phosphohydrolase (EC 3.1.3.10), encoded by kom:HR38_15475 or koe:A225_0009.
- Pyrroloquinoline-quinone + Ethanol -> Acetaldehyde + PQQH2 in the cytosol. Ethanol:Cytochrome C Oxidoreductase (EC 1.1.2.8), encoded by sus:Acid_3122.
- D-Glucose <-> beta-D-Glucose in the cytosol. Aldose 1-epimerase (EC 5.1.3.3), encoded by kox:KOX_27405 or klw:DA718_19485.
- NAD + Dihydrolipoamide-E <-> NADH + H+ + Enzyme N6-(lipoyl)lysine in the cytosol. Enzyme N6-(Dihydrolipoyl)Lysine:Nad+ Oxidoreductase; Dihydrolipoyl Dehydrogenase (EC 1.8.1.4), encoded by kox:KOX_11055.

Genes: kox:KOX_14430, salx:SALLE_v1c03860, aon:DEH84_11885, caba:SBC2_11180, plw:D5F53_09795, pmo:Pmob_0855, jal:BZG29_12375, mtim:DIR46_18455, mnr:ACZ75_24340, bcoh:BC6307_10380, koe:A225_4250, rdp:RD2015_3675, lch:Lcho_3330, upi:EJG51_007175, toc:Toce_1809, ljo:LJ_0195, mass:CR152_13840, jag:GJA_2998, mam:Mesau_01704, pbh:AAW51_3022, bce:BC0441, myl:C3E77_01360, kox:KOX_23870, kox:KOX_22750, tbz:BK011_03200, kox:KOX_10370, kox:KOX_14765, koy:J415_18300, kox:KOX_05830, bco:Bcell_0229, kox:KOX_01140, cro:ROD_50521, koc:AB185_07830, reh:H16_B0517, koc:AB185_15115, atn:FM020_07265, koc:AB185_18845, hya:HY04AAS1_1631, rpb:RPB_0946, reh:H16_B1699, kox:KOX_19595, klw:DA718_25910, koe:A225_0071, kox:KOX_20090, vga:BSQ33_17400, nen:NCHU2750_03280, trb:HB776_05105, koc:AB185_13290, kom:HR38_07960, koc:AB185_19900, kox:KOX_13335, kox:KOX_18215, kox:KOX_27145, koc:AB185_12280, koy:J415_22355, kox:KOX_06100, kll:BJF97_22935, sof:NCTC11214_02786, kok:KONIH1_24800, jpo:G7058_07560, koc:AB185_16330, klw:DA718_15860, kox:KOX_10870, koc:AB185_11495, kqu:AVR78_08815, kox:KOX_10865, koc:AB185_06330, rub:GBA63_11955, koc:AB185_19445, msa:Mycsm_04004, koe:A225_0134, klw:DA718_00430, koe:A225_5759, kqu:AVR78_00640, dov:DSCO28_33870, cfar:CI104_06185, hor:Hore_18020, koe:A225_3054, kox:KOX_06980, kll:BJF97_19685, cfar:CI104_09865, kox:KOX_08465, hyb:Q5W_03760, kox:KOX_23370, kox:KOX_04670, sty:STY2670, klw:DA718_21945, kox:KOX_17330, eclo:ENC_37370, kox:KOX_21915, smac:SMDB11_4632, kom:HR38_26750, bpar:BN117_4125, klw:DA718_13845, kom:HR38_15475, koe:A225_0009, kox:KOX_06965, kox:KOX_22945, kox:KOX_07260, kll:BJF97_25675, kox:KOX_08170, stek:AXG53_18125, koe:A225_2451, kox:KOX_00375, tag:Tagg_0726, dsd:GD606_04755, koe:A225_4957, sus:Acid_3122, kox:KOX_09115, kox:KOX_06025, kox:KOX_11050, klw:DA718_15715, kox:KOX_17985, kox:KOX_19540, kox:KOX_27405, klw:DA718_19485, kox:KOX_11055

Subsystem: Glycolysis / Gluconeogenesis